Path2Models BMID000000141519: Novobiocin biosynthesis
Organism: Escherichia coli O103:H2 (strain 12009 / EHEC)
2 reactions and 6 genes.
The model assigns no subsystems; reactions are grouped by the KEGG pathway of their KEGG reaction, so a group may be only a fragment of its pathway. Arrows are two-way because the pipeline did not curate directions.

1. L-tyrosine:2-oxoglutarate aminotransferase (MNXR32524_i), EC 2.6.1.1, 2.6.1.5, 2.6.1.57, 2.6.1.9
   2-oxoglutarate + L-tyrosine zwitterion <=> 3-(4-hydroxyphenyl)pyruvate + L-glutamate  (intracellular)
   Genes: ECO103_0973 or ECO103_2500 or ECO103_4803 or MetaCyc_GJA9_4986_MONOMER

2. Prephenate:NAD+ oxidoreductase(decarboxylating) (MNXR4402_i), EC 1.3.1.12, 1.3.1.43, 1.3.1.52
   prephenate + NAD(+) <=> NADH(2-) + CO(2) + 3-(4-hydroxyphenyl)pyruvate  (intracellular)
   Genes: ECO103_3174 or MetaCyc_GJA9_3281_MONOMER